MetaCyc:L-Ndelta-acetylornithine biosynthesis in Arabidopsis thaliana
Subsystem of Model Exported from COBRA Toolbox (emilpaulitz/PCM), a genome-scale metabolic model of Arabidopsis thaliana. It holds 3 reactions and 4 genes.

1. (spontaneous)
   L-glutamic ⇌ H2O, water + H+, proton + (S)-1-pyrroline-5-carboxylate  (chloroplast)
   Rhea 28234, 28235; KEGG R03314; MetaNetX MNXR153703

2. L-arginine amidinohydrolase, EC 3.5.3.1
   H2O, water + L-Arginine ⇌ L-Ornithine + Urea  (chloroplast)
   Genes: ARGAH2 [At4g08870]
   Rhea 20569, 20570; KEGG R00551; MetaNetX MNXR95945
   Note: Imported from aragem model, gpr from Uniprot

3. L-ornithine:2-oxo-acid aminotransferase, EC 2.6.1.13
   alpha-Ketoglutarate, 2-Oxoglutarate + L-Ornithine + H+, proton ⇌ Glutamate + L-glutamic  (chloroplast)
   Genes: GRMZM2G119583_T02.CDS or GRMZM2G119583_T01.CDS or GRMZM2G005973_T01.CDS
   Rhea 25160, 25161; KEGG R00667; MetaNetX MNXR102220
   Note: Evidence and GPR from Uniprot or BRENDA

Genes: ARGAH2, GRMZM2G119583_T02.CDS, GRMZM2G119583_T01.CDS, GRMZM2G005973_T01.CDS